One subsystem of Lactobacillus crispatus strain UMNLC24 (Tjmoutinho/Lactobacillus), a genome-scale metabolic model of Lactobacillus crispatus: 4 reactions and 5 genes.
The model file names no subsystems; reactions are grouped by the subsystem or pathway that their identifiers have in BiGG, VMH, KEGG or MetaCyc, so a group may be only a fragment of its pathway.

1. galactarate hydro-lyase (5-dehydro-4-deoxy-D-glucarate-forming), EC 4.2.1.42
   D-Mucic acid → H2O + 5-Dehydro-4-deoxy-D-glucarate  (cytosol)
   Genes: 47770__SBML_DOTWSBML_DOT__peg_._1759 or 47770__SBML_DOTWSBML_DOT__peg_._1952

2. D-glucarate hydro-lyase, EC 4.2.1.40
   D-Glucarate → H2O + 2-Dehydro-3-deoxy-D-glucarate  (cytosol)
   Genes: 47770__SBML_DOTWSBML_DOT__peg_._1649 or 47770__SBML_DOTWSBML_DOT__peg_._1650

3. D-Glucarate hydro-lyase, EC 4.2.1.40
   D-Glucarate → H2O + 5-Dehydro-4-deoxy-D-glucarate  (cytosol)
   Genes: 47770__SBML_DOTWSBML_DOT__peg_._1649 or 47770__SBML_DOTWSBML_DOT__peg_._1650

4. rxn07493, EC 2.7.7.-, 2.7.7.69
   Phosphate + H+ + GDP-L-galactose ⇌ GDP + L-Galactose 1-phosphate  (cytosol)
   Genes: 47770__SBML_DOTWSBML_DOT__peg_._2048

Subsystem: Ascorbate and aldarate metabolism